# Cardiolipin Biosynthesis CL(16:0/16:0/i-19:0/22:0) (SMP0301591)

Organism: Mus musculus
Category: Metabolite Pathway / Metabolic

## Description
Cardiolipin (CL) is an important component of the inner mitochondrial membrane where it constitutes about 20% of the total lipid composition. It is essential for the optimal function of numerous enzymes that are involved in mitochondrial energy metabolism (Wikipedia). Cardiolipin biosynthesis occurs mainly in the mitochondria, but there also exists an alternative synthesis route for CDP-diacylglycerol that takes place in the endoplasmic reticulum. This second route may supplement this pathway. All membrane-localized enzymes are coloured dark green in the image. First, dihydroxyacetone phosphate (or glycerone phosphate) from glycolysis is used by the cytosolic enzyme glycerol-3-phosphate dehydrogenase [NAD(+)] to synthesize sn-glycerol 3-phosphate. Second, the mitochondrial outer membrane enzyme glycerol-3-phosphate acyltransferase esterifies an acyl-group to the sn-1 position of sn-glycerol 3-phosphate to form 1-acyl-sn-glycerol 3-phosphate (lysophosphatidic acid or LPA). Third, the enzyme 1-acyl-sn-glycerol-3-phosphate acyltransferase converts LPA into phosphatidic acid (PA or 1,2-diacyl-sn-glycerol 3-phosphate) by esterifying an acyl-group to the sn-2 position of the glycerol backbone. PA is then transferred to the inner mitochondrial membrane to continue cardiolipin synthesis. Fourth, magnesium-dependent phosphatidate cytidylyltransferase catalyzes the conversion of PA into CDP-diacylglycerol. Fifth, CDP-diacylglycerol--glycerol-3-phosphate 3-phosphatidyltransferase synthesizes phosphatidylglycerophosphate (PGP). Sixth, phosphatidylglycerophosphatase and protein-tyrosine phosphatase dephosphorylates PGP to form phosphatidylglycerol (PG). Last, cardiolipin synthase catalyzes the synthesis of cardiolipin by transferring a phosphatidyl group from a second CDP-diacylglycerol to PG. It requires a divalent metal cation cofactor.

## Proteins
Glycerol-3-phosphate dehydrogenase [NAD(+)], cytoplasmic (Gpd1, P13707); Glycerol-3-phosphate dehydrogenase [NAD(+)], cytoplasmic (Gpd1, Q5DTS5); 1-Acyl-sn-glycerol-3-phosphate acyltransferase epsilon (Agpat5, Q9D1E8); 1-acyl-sn-glycerol-3-phosphate acyltransferase epsilon (Agpat5, Q8CGN6); Phosphatidate cytidylyltransferase 2 (Cds2, Q99L43); Phosphatidate cytidylyltransferase 2 (Cds2, Q6NSU1); CDP-diacylglycerol--glycerol-3-phosphate 3-phosphatidyltransferase, mitochondrial (Pgs1, Q8BHF7); CDP-diacylglycerol--glycerol-3-phosphate 3-phosphatidyltransferase, mitochondrial (Pgs1, Q8R4R7); Phosphatidylglycerophosphatase and protein-tyrosine phosphatase 1 (Ptpmt1, Q66GT5); Phosphatidylglycerophosphatase and protein-tyrosine phosphatase 1 (Ptpmt1, Q9D622); Glycerol-3-phosphate acyltransferase; Cardiolipin synthase

## Genes in the diagram
Gpam, Crls1

## Metabolites
CDP-DG(14:0/14:0); CDP-DG(16:0/14:0); Coenzyme A; Cytidine monophosphate; Cytidine triphosphate; Dihydroxyacetone phosphate; Glycerol 3-phosphate; Hydrogen Ion; LysoPA(16:0/0:0); NAD; NADH; Oleoyl-CoA; PA(16:0/14:0); PG(16:0/16:0); PGP(16:0/14:0); Phosphate; Pyrophosphate; Tetradecanoyl-CoA ; Water

## Reactions among these elements
1. Dihydroxyacetone phosphate + NADH => Glycerol 3-phosphate + NAD; catalyst: Glycerol-3-phosphate dehydrogenase [NAD(+)], cytoplasmic (Gpd1)

## References
PMID 3027100, PMID 3755721, PMID 3015943, PMID 1721057, PMID 16682971, PMID 16141072